A KEGG organism pathway
Organism: Bacillus megaterium WSH-002 (Prokaryotes > Bacteria > Bacilli > Priestia) (part 3 of 8)
Derived from the reference map by orthology, which does not show that the pathway is active here.

## Reaction sequence 22
(1) IMP <=> Xanthosine 5'-phosphate. IMP + NAD+ + H2O <=> Xanthosine 5'-phosphate + NADH + H+ (R01130, EC 1.1.1.205). Catalysed by IMP dehydrogenase: guaB (BMWSH_4974).
(2) Xanthosine 5'-phosphate <=> GMP. ATP + Xanthosine 5'-phosphate + Ammonia <=> AMP + Diphosphate + GMP (R01230, EC 6.3.5.2). Catalysed by GMP synthase (glutamine-hydrolysing): guaA (BMWSH_4977). Alternatively: ATP + Xanthosine 5'-phosphate + L-Glutamine + H2O <=> AMP + Diphosphate + GMP + L-Glutamate (R01231, EC 6.3.5.2). Catalysed by GMP synthase (glutamine-hydrolysing): guaA.
(3) GMP <=> GDP. ATP + GMP <=> ADP + GDP (R00332, EC 2.7.4.8). Catalysed by guanylate kinase: gmk (BMWSH_0985).
(4) GDP <=> GTP. ATP + GDP <=> ADP + GTP (R00330, EC 2.7.4.6). Catalysed by nucleoside-diphosphate kinase: ndk.

## Reaction sequence 23
(1) UMP <=> UDP. ATP + UMP <=> ADP + UDP (R00158, EC 2.7.4.22). Catalysed by uridylate kinase: pyrH (BMWSH_1064).
(2) UDP <=> UTP. ATP + UDP <=> ADP + UTP (R00156, EC 2.7.4.6). Catalysed by nucleoside-diphosphate kinase: ndk.
(3) UTP <=> CTP. ATP + UTP + Ammonia <=> ADP + Orthophosphate + CTP (R00571, EC 6.3.4.2). Catalysed by CTP synthase: pyrG (BMWSH_0103). Alternatively: ATP + UTP + L-Glutamine + H2O <=> ADP + Orthophosphate + CTP + L-Glutamate (R00573, EC 6.3.4.2). Catalysed by CTP synthase: pyrG.
(4) CTP <=> CDP. ATP + CDP <=> ADP + CTP (R00570, EC 2.7.4.6). Catalysed by nucleoside-diphosphate kinase: ndk.

## Reaction sequence 24
(1) L-Valine <=> 3-Methyl-2-oxobutanoic acid. Reaction R01214 (ywaA), as in step 5 of reaction sequence 6.
(2) 3-Methyl-2-oxobutanoic acid <=> 2-Dehydropantoate. 5,10-Methylenetetrahydrofolate + 3-Methyl-2-oxobutanoic acid + H2O <=> Tetrahydrofolate + 2-Dehydropantoate (R01226, EC 2.1.2.11). Catalysed by 3-methyl-2-oxobutanoate hydroxymethyltransferase: panB (BMWSH_3840).
(3) 2-Dehydropantoate <=> (R)-Pantoate. (R)-Pantoate + NADP+ <=> 2-Dehydropantoate + NADPH + H+ (R02472, EC 1.1.1.169). Catalysed by 2-dehydropantoate 2-reductase: panE2 (BMWSH_0940), panE1 (BMWSH_3274).
(4) New starting compound: L-Aspartate <=> beta-Alanine. L-Aspartate <=> beta-Alanine + CO2 (R00489, EC 4.1.1.11, 4.1.1.15). Catalysed by aspartate 1-decarboxylase: panD (BMWSH_3838); glutamate decarboxylase: BMWSH_2746.
(5) (R)-Pantoate + beta-Alanine <=> Pantothenate. ATP + (R)-Pantoate + beta-Alanine <=> AMP + Diphosphate + Pantothenate (R02473, EC 6.3.2.1). Catalysed by pantoate--beta-alanine ligase: panC (BMWSH_3839).

## Reaction sequence 25
(1) Pantothenate <=> D-4'-Phosphopantothenate. ATP + Pantothenate <=> ADP + D-4'-Phosphopantothenate (R03018, EC 2.7.1.33). Catalysed by type III pantothenate kinase: coaX (BMWSH_5139).
(2) D-4'-Phosphopantothenate <=> (R)-4'-Phosphopantothenoyl-L-cysteine. CTP + D-4'-Phosphopantothenate + L-Cysteine <=> CMP + Diphosphate + (R)-4'-Phosphopantothenoyl-L-cysteine (R04231, EC 6.3.2.5). Catalysed by phosphopantothenoylcysteine decarboxylase / phosphopantothenate---cysteine ligase: coaBC (BMWSH_0987).
(3) (R)-4'-Phosphopantothenoyl-L-cysteine <=> Pantetheine 4'-phosphate. (R)-4'-Phosphopantothenoyl-L-cysteine <=> Pantetheine 4'-phosphate + CO2 (R03269, EC 4.1.1.36). Catalysed by phosphopantothenoylcysteine decarboxylase / phosphopantothenate---cysteine ligase: coaBC.
(4) Pantetheine 4'-phosphate <=> Dephospho-CoA. ATP + Pantetheine 4'-phosphate <=> Diphosphate + Dephospho-CoA (R03035, EC 2.7.7.3). Catalysed by pantetheine-phosphate adenylyltransferase: coaD (BMWSH_0929).
(5) Dephospho-CoA <=> CoA. ATP + Dephospho-CoA <=> ADP + CoA (R00130, EC 2.7.1.24). Catalysed by dephospho-CoA kinase: coaE (BMWSH_0490).

## Reaction sequence 26
(1) Pimeloyl-[acyl-carrier protein] <=> 8-Amino-7-oxononanoate. Pimeloyl-[acyl-carrier protein] + L-Alanine <=> 8-Amino-7-oxononanoate + Acyl-carrier protein + CO2 (R10124, EC 2.3.1.47). Catalysed by 8-amino-7-oxononanoate synthase: BMWSH_1495.
(2) New starting compound: Pimeloyl-CoA <=> 8-Amino-7-oxononanoate. Pimeloyl-CoA + L-Alanine <=> 8-Amino-7-oxononanoate + CoA + CO2 (R03210, EC 2.3.1.47). Catalysed by 8-amino-7-oxononanoate synthase: BMWSH_1495.
(3) 8-Amino-7-oxononanoate <=> 7,8-Diaminononanoate. S-Adenosyl-L-methionine + 8-Amino-7-oxononanoate <=> S-Adenosyl-4-methylthio-2-oxobutanoate + 7,8-Diaminononanoate (R03231, EC 2.6.1.62). Catalysed by adenosylmethionine---8-amino-7-oxononanoate aminotransferase: bioA (BMWSH_4416).
(4) 7,8-Diaminononanoate <=> Dethiobiotin. ATP + 7,8-Diaminononanoate + CO2 <=> ADP + Orthophosphate + Dethiobiotin (R03182, EC 6.3.3.3). Catalysed by dethiobiotin synthetase: bioD (BMWSH_4417).
(5) Dethiobiotin <=> Biotin. Dethiobiotin + Sulfur donor + 2 S-Adenosyl-L-methionine + 2 e- + 2 H+ <=> Biotin + 2 L-Methionine + 2 5'-Deoxyadenosine (R01078, EC 2.8.1.6). Catalysed by biotin synthase: bioB (BMWSH_4785).

## Reaction sequence 27
(1) L-Glutamate <=> 4-Aminobutanoate. L-Glutamate <=> 4-Aminobutanoate + CO2 (R00261, EC 4.1.1.15). Catalysed by glutamate decarboxylase: BMWSH_2746.
(2) 4-Aminobutanoate <=> Succinate semialdehyde. 4-Aminobutanoate + 2-Oxoglutarate <=> Succinate semialdehyde + L-Glutamate (R01648, EC 2.6.1.19). Catalysed by 4-aminobutyrate aminotransferase: BMWSH_2861, BMWSH_4168, gabT (BMWSH_4298); 4-aminobutyrate aminotransferase / (S)-3-amino-2-methylpropionate transaminase / 5-aminovalerate transaminase: Aminotransferase (BMWSH_1154).
(3) Succinate semialdehyde <=> Succinate. Succinate semialdehyde + NAD+ + H2O <=> Succinate + NADH + H+ (R00713, EC 1.2.1.16). Catalysed by succinate-semialdehyde dehydrogenase / glutarate-semialdehyde dehydrogenase: BMWSH_1157, gabD (BMWSH_3774). Alternatively: Succinate semialdehyde + NADP+ + H2O <=> Succinate + NADPH + H+ (R00714, EC 1.2.1.16, 1.2.1.79). Catalysed by succinate-semialdehyde dehydrogenase / glutarate-semialdehyde dehydrogenase: BMWSH_1157, gabD.

## Reaction sequence 28
(1) IMP <=> N6-(1,2-Dicarboxyethyl)-AMP. GTP + IMP + L-Aspartate <=> GDP + Orthophosphate + N6-(1,2-Dicarboxyethyl)-AMP (R01135, EC 6.3.4.4). Catalysed by adenylosuccinate synthase: purA (BMWSH_0023).
(2) N6-(1,2-Dicarboxyethyl)-AMP <=> AMP. N6-(1,2-Dicarboxyethyl)-AMP <=> Fumarate + AMP (R01083, EC 4.3.2.2). Catalysed by adenylosuccinate lyase: purB (BMWSH_4956).
(3) AMP <=> ADP. ATP + AMP <=> 2 ADP (R00127, EC 2.7.4.3). Catalysed by adenylate kinase: adk (BMWSH_5078).
(4) ADP <=> ATP. ATP + NDP <=> ADP + Nucleoside triphosphate (R00331, EC 2.7.4.6). Catalysed by nucleoside-diphosphate kinase: ndk.

## Reaction sequence 29
(1) L-Arginine <=> Agmatine. L-Arginine <=> Agmatine + CO2 (R00566, EC 4.1.1.19). Catalysed by arginine decarboxylase: speA (BMWSH_3877), yaaO (BMWSH_5180).
(2) Agmatine <=> Putrescine. Agmatine + H2O <=> Putrescine + Urea (R01157, EC 3.5.3.11). Catalysed by agmatinase: BMWSH_0090, BMWSH_2981, speB (BMWSH_4377).
(3) New starting compound: S-Adenosyl-L-methionine <=> S-Adenosylmethioninamine. S-Adenosyl-L-methionine + H+ <=> S-Adenosylmethioninamine + CO2 (R00178, EC 4.1.1.50). Catalysed by S-adenosylmethionine decarboxylase: speD (BMWSH_0492).
(4) S-Adenosylmethioninamine + Putrescine <=> Spermidine. S-Adenosylmethioninamine + Putrescine <=> 5'-Methylthioadenosine + Spermidine (R01920, EC 2.5.1.16). Catalysed by spermidine synthase: BMWSH_0089, BMWSH_1585, BMWSH_2288, speE (BMWSH_4469).

## Reaction sequence 30
(1) Tetrahydrofolate <=> 5,10-Methylenetetrahydrofolate. 5,10-Methylenetetrahydrofolate + Glycine + H2O <=> Tetrahydrofolate + L-Serine (R00945, EC 2.1.2.1). Catalysed by glycine hydroxymethyltransferase: glyA (BMWSH_0118).
(2) 5,10-Methylenetetrahydrofolate <=> 5,10-Methenyltetrahydrofolate. 5,10-Methylenetetrahydrofolate + NADP+ <=> 5,10-Methenyltetrahydrofolate + NADPH (R01220, EC 1.5.1.5). Catalysed by methylenetetrahydrofolate dehydrogenase (NADP+) / methenyltetrahydrofolate cyclohydrolase: BMWSH_3156.
(3) 5,10-Methenyltetrahydrofolate <=> 10-Formyltetrahydrofolate. 5,10-Methenyltetrahydrofolate + H2O <=> 10-Formyltetrahydrofolate + H+ (R01655, EC 3.5.4.9). Catalysed by methylenetetrahydrofolate dehydrogenase (NADP+) / methenyltetrahydrofolate cyclohydrolase: BMWSH_3156.
(4) 10-Formyltetrahydrofolate <=> Tetrahydrofolate. Tetrahydrofolate + Formate + ATP <=> ADP + Orthophosphate + 10-Formyltetrahydrofolate (R00943, EC 6.3.4.3). Catalysed by formate--tetrahydrofolate ligase: fhs (BMWSH_3298).

## Reaction sequence 31
(1) D-Ribulose 5-phosphate + Formaldehyde <=> D-arabino-Hex-3-ulose 6-phosphate (R05338, EC 4.1.2.43). Catalysed by 3-hexulose-6-phosphate synthase: BMWSH_3691, hxlA (BMWSH_4350).
(2) D-arabino-Hex-3-ulose 6-phosphate <=> D-Fructose 6-phosphate (R05339, EC 5.3.1.27). Catalysed by 6-phospho-3-hexuloisomerase: hxlB (BMWSH_4351).
(3) D-Fructose 6-phosphate <=> D-Fructose 1,6-bisphosphate. Reaction R00756 (pfkA), as in step 3 of reaction sequence 7.
(4) D-Fructose 1,6-bisphosphate <=> D-Glyceraldehyde 3-phosphate. Reaction R01068 (fbaA), as in step 4 of reaction sequence 7.

## Reaction sequence 32 (genes listed for only part of it)
(1) L-Histidine <=> Urocanate. L-Histidine <=> Urocanate + Ammonia (R01168, EC 4.3.1.3). Catalysed by histidine ammonia-lyase: hutH (BMWSH_3615).
(2) Urocanate <=> 4-Imidazolone-5-propanoate. 4-Imidazolone-5-propanoate <=> Urocanate + H2O (R02914, EC 4.2.1.49). Catalysed by urocanate hydratase: hutU (BMWSH_3614).
(3) 4-Imidazolone-5-propanoate <=> N-Formimino-L-glutamate. 4-Imidazolone-5-propanoate + H2O <=> N-Formimino-L-glutamate (R02288, EC 3.5.2.7). Catalysed by imidazolonepropionase: BMWSH_2055, BMWSH_3613.
(4) N-Formimino-L-glutamate <=> N-Formyl-L-glutamate. Reaction R02286. No gene is listed for this step.
(5) N-Formyl-L-glutamate <=> L-Glutamate. Reaction R00525. No gene is listed for this step.
* Alternative to steps 4-5: N-Formimino-L-glutamate <=> L-Glutamate. N-Formimino-L-glutamate + H2O <=> L-Glutamate + Formamide (R02285, EC 3.5.3.8). Catalysed by formiminoglutamase: hutG (BMWSH_3612).

## Reaction sequence 33
(1) Sulfate <=> Adenylyl sulfate. ATP + Sulfate <=> Diphosphate + Adenylyl sulfate (R00529, EC 2.7.7.4). Catalysed by sulfate adenylyltransferase: sat (BMWSH_0343).
(2) Adenylyl sulfate <=> 3'-Phosphoadenylyl sulfate. ATP + Adenylyl sulfate <=> ADP + 3'-Phosphoadenylyl sulfate (R00509, EC 2.7.1.25). Catalysed by adenylylsulfate kinase: BMWSH_0344.
(3) 3'-Phosphoadenylyl sulfate <=> Sulfite. Thioredoxin + 3'-Phosphoadenylyl sulfate <=> Thioredoxin disulfide + Sulfite + Adenosine 3',5'-bisphosphate (R02021, EC 1.8.4.8). Catalysed by phosphoadenosine phosphosulfate reductase: cysH (BMWSH_0341).
(4) Sulfite <=> Hydrogen sulfide. Hydrogen sulfide + 3 NADP+ + 3 H2O <=> Sulfite + 3 NADPH + 3 H+ (R00858, EC 1.8.1.2). Catalysed by sulfite reductase (NADPH) flavoprotein alpha-component: yvgR (BMWSH_2079); sulfite reductase (NADPH) hemoprotein beta-component: yvgQ (BMWSH_2080).

## Reaction sequence 34
(1) Choline <=> Betaine aldehyde. Choline + NAD+ <=> Betaine aldehyde + NADH + H+ (R08557, EC 1.1.1.1). Catalysed by choline dehydrogenase: BMWSH_0170. Alternatively: Choline + NADP+ <=> Betaine aldehyde + NADPH + H+ (R08558, EC 1.1.1.1). Catalysed by choline dehydrogenase: BMWSH_0170.
(2) Betaine aldehyde <=> Betaine. Betaine aldehyde + NAD+ + H2O <=> Betaine + NADH + 2 H+ (R02565, EC 1.2.1.8). Catalysed by betaine-aldehyde dehydrogenase: BMWSH_0171, BMWSH_2980, gbsA (BMWSH_4379). Alternatively: Betaine aldehyde + NADP+ + H2O <=> Betaine + NADPH + 2 H+ (R02566, EC 1.2.1.8). Catalysed by betaine-aldehyde dehydrogenase: BMWSH_0171, BMWSH_2980, gbsA.

## Reaction sequence 35
(1) D-Galactose <=> alpha-D-Galactose (R10619, EC 5.1.3.3). Catalysed by aldose 1-epimerase: galM (BMWSH_3396).
(2) alpha-D-Galactose <=> alpha-D-Galactose 1-phosphate. ATP + alpha-D-Galactose <=> ADP + alpha-D-Galactose 1-phosphate (R01092, EC 2.7.1.6). Catalysed by galactokinase: galK (BMWSH_4567).
(3) alpha-D-Galactose 1-phosphate + UDP-glucose <=> UDP-alpha-D-galactose + D-Glucose 1-phosphate. UDP-glucose + alpha-D-Galactose 1-phosphate <=> D-Glucose 1-phosphate + UDP-alpha-D-galactose (R00955, EC 2.7.7.12). Catalysed by UDPglucose--hexose-1-phosphate uridylyltransferase: galT (BMWSH_4566).
(4) UDP-alpha-D-galactose <=> UDP-glucose. UDP-glucose <=> UDP-alpha-D-galactose (R00291, EC 5.1.3.2). Catalysed by UDP-glucose 4-epimerase: galE (BMWSH_4205), BMWSH_4562, wcaG (BMWSH_p10054).

## Reaction sequence 36
(1) 3-Methyl-2-oxobutanoic acid + Acetyl-CoA <=> alpha-Isopropylmalate. alpha-Isopropylmalate + CoA <=> Acetyl-CoA + 3-Methyl-2-oxobutanoic acid + H2O (R01213, EC 2.3.3.13). Catalysed by 2-isopropylmalate synthase: leuA (BMWSH_0554).
(2) alpha-Isopropylmalate => (2R,3S)-3-Isopropylmalate. alpha-Isopropylmalate <=> 2-Isopropylmaleate + H2O (R03968, EC 4.2.1.33). Catalysed by 3-isopropylmalate/(R)-2-methylmalate dehydratase large subunit: leuC (BMWSH_0556); 3-isopropylmalate/(R)-2-methylmalate dehydratase small subunit: leuD (BMWSH_0557). Then: (2R,3S)-3-Isopropylmalate <=> 2-Isopropylmaleate + H2O (R04001, EC 4.2.1.33). Catalysed by 3-isopropylmalate/(R)-2-methylmalate dehydratase large subunit: leuC; 3-isopropylmalate/(R)-2-methylmalate dehydratase small subunit: leuD.
(3) (2R,3S)-3-Isopropylmalate <=> 4-Methyl-2-oxopentanoate. (2R,3S)-3-Isopropylmalate + NAD+ <=> (2S)-2-Isopropyl-3-oxosuccinate + NADH + H+ (R04426, EC 1.1.1.85). Catalysed by 3-isopropylmalate dehydrogenase: leuB (BMWSH_0555). Then: 4-Methyl-2-oxopentanoate + CO2 <=> (2S)-2-Isopropyl-3-oxosuccinate (R01652). Non-enzymatic.

## Reaction sequence 37
(1) L-Ornithine <=> L-Glutamate 5-semialdehyde. L-Ornithine + 2-Oxoglutarate <=> L-Glutamate 5-semialdehyde + L-Glutamate (R00667, EC 2.6.1.13). Catalysed by ornithine--oxo-acid transaminase: rocD (BMWSH_4595).
(2) L-Glutamate 5-semialdehyde <=> (S)-1-Pyrroline-5-carboxylate. L-Glutamate 5-semialdehyde <=> (S)-1-Pyrroline-5-carboxylate + H2O (R03314). Non-enzymatic.
(3) (S)-1-Pyrroline-5-carboxylate <=> L-Proline. L-Proline + NAD+ <=> (S)-1-Pyrroline-5-carboxylate + NADH + H+ (R01248, EC 1.5.1.2). Catalysed by pyrroline-5-carboxylate reductase: proC3 (BMWSH_0818), proH (BMWSH_2952), proC (BMWSH_3268). Alternatively: L-Proline + NADP+ <=> (S)-1-Pyrroline-5-carboxylate + NADPH + H+ (R01251, EC 1.5.1.2). Catalysed by pyrroline-5-carboxylate reductase: proC3, proH, proC.
(4) L-Proline <=> (S)-1-Pyrroline-5-carboxylate. L-Proline + Quinone <=> (S)-1-Pyrroline-5-carboxylate + Hydroquinone (R01253, EC 1.5.5.2). Catalysed by proline dehydrogenase: BMWSH_0194, putA (BMWSH_0265), yusM (BMWSH_1400).

## Reaction sequence 38
(1) 5-(2-Hydroxyethyl)-4-methylthiazole <=> 4-Methyl-5-(2-phosphooxyethyl)thiazole. ATP + 5-(2-Hydroxyethyl)-4-methylthiazole <=> ADP + 4-Methyl-5-(2-phosphooxyethyl)thiazole (R04448, EC 2.7.1.50). Catalysed by hydroxyethylthiazole kinase: thiM (BMWSH_3088).
(2) New starting compound: 4-Amino-5-hydroxymethyl-2-methylpyrimidine <=> 4-Amino-2-methyl-5-(phosphooxymethyl)pyrimidine. ATP + 4-Amino-5-hydroxymethyl-2-methylpyrimidine <=> ADP + 4-Amino-2-methyl-5-(phosphooxymethyl)pyrimidine (R03471, EC 2.7.1.49). Catalysed by hydroxymethylpyrimidine/phosphomethylpyrimidine kinase: thiD1 (BMWSH_4680).
(3) 4-Amino-2-methyl-5-(phosphooxymethyl)pyrimidine <=> 4-Amino-5-hydroxymethyl-2-methylpyrimidine diphosphate. ATP + 4-Amino-2-methyl-5-(phosphooxymethyl)pyrimidine <=> ADP + 4-Amino-5-hydroxymethyl-2-methylpyrimidine diphosphate (R04509, EC 2.7.4.7). Catalysed by hydroxymethylpyrimidine/phosphomethylpyrimidine kinase: thiD1.
(4) 4-Amino-5-hydroxymethyl-2-methylpyrimidine diphosphate + 4-Methyl-5-(2-phosphooxyethyl)thiazole <=> Thiamin monophosphate. 4-Amino-5-hydroxymethyl-2-methylpyrimidine diphosphate + 4-Methyl-5-(2-phosphooxyethyl)thiazole <=> Diphosphate + Thiamin monophosphate (R03223, EC 2.5.1.3). Catalysed by thiamine-phosphate pyrophosphorylase: thiE (BMWSH_3087).

## Reaction sequence 39
(1) 3-Phospho-D-glycerate <=> 3-Phosphonooxypyruvate. 3-Phospho-D-glycerate + NAD+ <=> 3-Phosphonooxypyruvate + NADH + H+ (R01513, EC 1.1.1.95). Catalysed by D-3-phosphoglycerate dehydrogenase / 2-oxoglutarate reductase: serA (BMWSH_0866), BMWSH_2815.
(2) 3-Phosphonooxypyruvate <=> O-Phospho-L-serine. O-Phospho-L-serine + 2-Oxoglutarate <=> 3-Phosphonooxypyruvate + L-Glutamate (R04173, EC 2.6.1.52). Catalysed by phosphoserine aminotransferase: serC (BMWSH_4651).
(3) O-Phospho-L-serine <=> L-Serine. O-Phospho-L-serine + H2O <=> L-Serine + Orthophosphate (R00582, EC 3.1.3.3). Catalysed by phosphoserine phosphatase: ysaA (BMWSH_2680).

## Reaction sequence 40
(1) Dimethylallyl diphosphate + Isopentenyl diphosphate <=> Geranyl diphosphate. Dimethylallyl diphosphate + Isopentenyl diphosphate <=> Diphosphate + Geranyl diphosphate (R01658, EC 2.5.1.1). Catalysed by geranylgeranyl diphosphate synthase, type II: yqiD (BMWSH_0779).
(2) Geranyl diphosphate + Isopentenyl diphosphate <=> trans,trans-Farnesyl diphosphate. Geranyl diphosphate + Isopentenyl diphosphate <=> Diphosphate + trans,trans-Farnesyl diphosphate (R02003, EC 2.5.1.10). Catalysed by geranylgeranyl diphosphate synthase, type II: yqiD.
(3) trans,trans-Farnesyl diphosphate + Isopentenyl diphosphate <=> Geranylgeranyl diphosphate. trans,trans-Farnesyl diphosphate + Isopentenyl diphosphate <=> Diphosphate + Geranylgeranyl diphosphate (R02061, EC 2.5.1.29). Catalysed by geranylgeranyl diphosphate synthase, type II: yqiD.

## Reaction sequence 41
(1) L-Glutamate <=> L-Glutamyl 5-phosphate. ATP + L-Glutamate <=> ADP + L-Glutamyl 5-phosphate (R00239, EC 2.7.2.11). Catalysed by glutamate 5-kinase: proB (BMWSH_0041), proJ (BMWSH_2951).
(2) L-Glutamyl 5-phosphate <=> L-Glutamate 5-semialdehyde. L-Glutamate 5-semialdehyde + Orthophosphate + NADP+ <=> L-Glutamyl 5-phosphate + NADPH + H+ (R03313, EC 1.2.1.41). Catalysed by glutamate-5-semialdehyde dehydrogenase: BMWSH_0042, proA (BMWSH_2950).
(3) L-Glutamate 5-semialdehyde <=> (S)-1-Pyrroline-5-carboxylate. L-Glutamate 5-semialdehyde <=> (S)-1-Pyrroline-5-carboxylate + H2O (R03314). Non-enzymatic.
(4) (S)-1-Pyrroline-5-carboxylate <=> L-Proline. Reaction R01251 (proC3, proH, proC), as in step 3 of reaction sequence 37.

## Reaction sequence 42
(1) alpha-D-Glucose <=> alpha-D-Glucose 6-phosphate. Reaction R01786 (glcK), as in step 1 of reaction sequence 7.
(2) alpha-D-Glucose 6-phosphate <=> D-Glucose 1-phosphate. D-Glucose 1-phosphate <=> alpha-D-Glucose 6-phosphate (R00959, EC 5.4.2.2). Catalysed by phosphoglucomutase: BMWSH_4109, yhxB (BMWSH_4698).
(3) D-Glucose 1-phosphate <=> UDP-glucose. UTP + D-Glucose 1-phosphate <=> Diphosphate + UDP-glucose (R00289, EC 2.7.7.9). Catalysed by UTP--glucose-1-phosphate uridylyltransferase: galU (BMWSH_0148), yngB (BMWSH_3139), BMWSH_3719.

## Reaction sequence 43
(1) Nitrate <=> Nitrite. Nitrite + Acceptor + H2O <=> Nitrate + Reduced acceptor (R00798, EC 1.7.99.-). Catalysed by assimilatory nitrate reductase catalytic subunit: nasC (BMWSH_4471).
(2) Nitrite <=> Ammonia. Ammonia + 3 NAD+ + 2 H2O <=> Nitrite + 3 NADH + 3 H+ (R00787, EC 1.7.1.4). Catalysed by nitrite reductase [NAD(P)H] small subunit: nasE (BMWSH_4088); nitrite reductase [NAD(P)H] large subunit: BMWSH_4089, nasD (BMWSH_4472). Alternatively: Ammonia + 3 NADP+ + 2 H2O <=> Nitrite + 3 NADPH + 3 H+ (R00789, EC 1.7.1.4). Catalysed by nitrite reductase [NAD(P)H] small subunit: nasE; nitrite reductase [NAD(P)H] large subunit: BMWSH_4089, nasD.

## Reaction sequence 44
(1) Pyruvate + Thiamin diphosphate => 2-(alpha-Hydroxyethyl)thiamine diphosphate. Pyruvate + Thiamin diphosphate <=> 2-(alpha-Hydroxyethyl)thiamine diphosphate + CO2 (R00014, EC 1.2.4.1, 2.2.1.6). Catalysed by pyruvate dehydrogenase E1 component subunit alpha: pdhA (BMWSH_3884); pyruvate dehydrogenase E1 component subunit beta: pdhB (BMWSH_3883); acetolactate synthase I/II/III large subunit: BMWSH_0551, BMWSH_3499, ilvB, alsS; acetolactate synthase I/III small subunit: ilvH.
(2) 2-(alpha-Hydroxyethyl)thiamine diphosphate + Enzyme N6-(lipoyl)lysine <=> [Dihydrolipoyllysine-residue acetyltransferase] S-acetyldihydrolipoyllysine + Thiamin diphosphate (R03270, EC 1.2.4.1). Catalysed by pyruvate dehydrogenase E1 component subunit alpha: pdhA; pyruvate dehydrogenase E1 component subunit beta: pdhB.
(3) [Dihydrolipoyllysine-residue acetyltransferase] S-acetyldihydrolipoyllysine => Acetyl-CoA + Enzyme N6-(dihydrolipoyl)lysine. Acetyl-CoA + Enzyme N6-(dihydrolipoyl)lysine <=> CoA + [Dihydrolipoyllysine-residue acetyltransferase] S-acetyldihydrolipoyllysine (R02569, EC 2.3.1.12). Catalysed by pyruvate dehydrogenase E2 component (dihydrolipoyllysine-residue acetyltransferase): acoC (BMWSH_3376), pdhC (BMWSH_3882).
* Alternative to steps 1-3: Pyruvate <=> Acetyl-CoA. Pyruvate + CoA + NAD+ <=> Acetyl-CoA + CO2 + NADH + H+ (R00209, EC 1.2.1.104). Catalysed by pyruvate dehydrogenase E1 component subunit alpha: pdhA; pyruvate dehydrogenase E1 component subunit beta: pdhB; dihydrolipoyl dehydrogenase: lpdV, acoL, pdhD; pyruvate dehydrogenase E2 component (dihydrolipoyllysine-residue acetyltransferase): acoC, pdhC. Alternatively: 2 Reduced ferredoxin + Acetyl-CoA + CO2 + 2 H+ <=> 2 Oxidized ferredoxin + Pyruvate + CoA (R01196, EC 1.2.7.11). Catalysed by 2-oxoglutarate/2-oxoacid ferredoxin oxidoreductase subunit alpha: BMWSH_1114; 2-oxoglutarate/2-oxoacid ferredoxin oxidoreductase subunit beta: BMWSH_1115.
(4) Enzyme N6-(dihydrolipoyl)lysine <=> Enzyme N6-(lipoyl)lysine. Reaction R07618 (lpdV, acoL, pdhD), as in step 6 of reaction sequence 3.

## Reaction sequence 45
(1) Phosphatidylethanolamine <=> Phosphatidyl-N-methylethanolamine. S-Adenosyl-L-methionine + Phosphatidylethanolamine <=> S-Adenosyl-L-homocysteine + Phosphatidyl-N-methylethanolamine (R02056, EC 2.1.1.17). Catalysed by phosphatidylethanolamine/phosphatidyl-N-methylethanolamine N-methyltransferase: BMWSH_2036.
(2) Phosphatidyl-N-methylethanolamine <=> Phosphatidyl-N-dimethylethanolamine. S-Adenosyl-L-methionine + Phosphatidyl-N-methylethanolamine <=> S-Adenosyl-L-homocysteine + Phosphatidyl-N-dimethylethanolamine (R03424, EC 2.1.1.71). Catalysed by phosphatidylethanolamine/phosphatidyl-N-methylethanolamine N-methyltransferase: BMWSH_2036.
(3) Phosphatidyl-N-dimethylethanolamine <=> Phosphatidylcholine. S-Adenosyl-L-methionine + Phosphatidyl-N-dimethylethanolamine <=> S-Adenosyl-L-homocysteine + Phosphatidylcholine (R01320, EC 2.1.1.71). Catalysed by phosphatidylethanolamine/phosphatidyl-N-methylethanolamine N-methyltransferase: BMWSH_2036.

## Reaction sequence 46
(1) Phosphatidate <=> CDP-diacylglycerol. CTP + Phosphatidate <=> Diphosphate + CDP-diacylglycerol (R01799, EC 2.7.7.41). Catalysed by phosphatidate cytidylyltransferase: cdsA (BMWSH_1067).
(2) CDP-diacylglycerol <=> Phosphatidylserine. CDP-diacylglycerol + L-Serine <=> CMP + Phosphatidylserine (R01800, EC 2.7.8.8). Catalysed by CDP-diacylglycerol---serine O-phosphatidyltransferase: pssA (BMWSH_0654), pssA2 (BMWSH_2627).
(3) Phosphatidylserine <=> Phosphatidylethanolamine. Phosphatidylserine <=> Phosphatidylethanolamine + CO2 (R02055, EC 4.1.1.65). Catalysed by phosphatidylserine decarboxylase: psd (BMWSH_0655).

## Reaction sequence 47
(1) Carbamoyl phosphate + L-Ornithine <=> L-Citrulline. Carbamoyl phosphate + L-Ornithine <=> Orthophosphate + L-Citrulline (R01398, EC 2.1.3.3). Catalysed by ornithine carbamoyltransferase: argF (BMWSH_4573).
(2) L-Citrulline + L-Aspartate <=> N-(L-Arginino)succinate. ATP + L-Citrulline + L-Aspartate <=> AMP + Diphosphate + N-(L-Arginino)succinate (R01954, EC 6.3.4.5). Catalysed by argininosuccinate synthase: argG (BMWSH_0459).
(3) N-(L-Arginino)succinate <=> L-Arginine + Fumarate. N-(L-Arginino)succinate <=> Fumarate + L-Arginine (R01086, EC 4.3.2.1). Catalysed by argininosuccinate lyase: argH (BMWSH_0460).

## Reaction sequence 48
(1) Octanoyl-[acp] <=> [Glycine cleavage system H]-N6-octanoyl-L-lysine. Octanoyl-[acp] + Glycine cleavage system H <=> [Glycine cleavage system H]-N6-octanoyl-L-lysine + Acyl-carrier protein (R12428, EC 2.3.1.181). Catalysed by lipoyl(octanoyl) transferase: yqhM (BMWSH_0754).
(2) [Glycine cleavage system H]-N6-octanoyl-L-lysine <=> Dihydrolipoylprotein. [Glycine cleavage system H]-N6-octanoyl-L-lysine + [Fe-S] cluster scaffold protein carrying a [4Fe-4S]2+ cluster + 2 S-Adenosyl-L-methionine + 2 Reduced [2Fe-2S] ferredoxin + 8 H+ <=> Dihydrolipoylprotein + [Fe-S] cluster scaffold protein + 2 Hydrogen sulfide + 4 Fe2+ + 2 L-Methionine + 2 5'-Deoxyadenosine + 2 Oxidized [2Fe-2S] ferredoxin (R12424, EC 2.8.1.8). Catalysed by lipoyl synthase: lipA (BMWSH_0290).
(3) Dihydrolipoylprotein <=> Enzyme N6-(dihydrolipoyl)lysine. Dihydrolipoylprotein + Lipoyl-carrier protein E2 <=> Glycine cleavage system H + Enzyme N6-(dihydrolipoyl)lysine (R12432, EC 2.3.1.204). Catalysed by lipoyl-[GcvH]:protein N-lipoyltransferase: lplA (BMWSH_0078).

## Reaction sequence 49
(1) D-Fructose 6-phosphate <=> D-Mannose 6-phosphate. D-Mannose 6-phosphate <=> D-Fructose 6-phosphate (R00772, EC 5.3.1.8). Catalysed by mannose-6-phosphate isomerase: manA (BMWSH_4110).
(2) D-Mannose 6-phosphate <=> D-Mannose 1-phosphate (R01818, EC 5.4.2.8). Catalysed by mannose-1-phosphate guanylyltransferase / phosphomannomutase: BMWSH_0727.
(3) D-Mannose 1-phosphate <=> GDP-mannose. GTP + D-Mannose 1-phosphate <=> Diphosphate + GDP-mannose (R00885, EC 2.7.7.13). Catalysed by mannose-1-phosphate guanylyltransferase: manC (BMWSH_4114); mannose-1-phosphate guanylyltransferase / phosphomannomutase: BMWSH_0727.

## Reaction sequence 50
(1) L-Serine <=> O-Acetyl-L-serine. L-Serine + Acetyl-CoA <=> O-Acetyl-L-serine + CoA (R00586, EC 2.3.1.30). Catalysed by serine O-acetyltransferase: cysE (BMWSH_5120).
(2) O-Acetyl-L-serine + Hydrogen sulfide <=> L-Cysteine. O-Acetyl-L-serine + Hydrogen sulfide <=> L-Cysteine + Acetate (R00897, EC 2.5.1.47). Catalysed by cysteine synthase: ytkP (BMWSH_0407), cysK1 (BMWSH_5137).

## Reaction sequence 51
(1) Acetyl-CoA <=> Acetyl phosphate. Acetyl-CoA + Orthophosphate <=> CoA + Acetyl phosphate (R00230, EC 2.3.1.8). Catalysed by phosphate acetyltransferase: eutD (BMWSH_0077).
(2) Acetyl phosphate <=> Acetate. ATP + Acetate <=> ADP + Acetyl phosphate (R00315, EC 2.7.2.1). Catalysed by acetate kinase: ackA (BMWSH_0456).

## Reaction sequence 52
(1) UDP-N-acetyl-alpha-D-glucosamine <=> UDP-N-acetyl-D-mannosamine (R00420, EC 5.1.3.14). Catalysed by UDP-N-acetylglucosamine 2-epimerase (non-hydrolysing): BMWSH_0120, wcgT (BMWSH_p10059).
(2) UDP-N-acetyl-D-mannosamine <=> UDP-N-acetyl-D-mannosaminouronate. UDP-N-acetyl-D-mannosamine + 2 NAD+ + H2O <=> UDP-N-acetyl-D-mannosaminouronate + 2 NADH + 2 H+ (R03317, EC 1.1.1.336). Catalysed by UDP-N-acetyl-D-mannosaminuronic acid dehydrogenase: BMWSH_0149.

## Reaction sequence 53 (genes listed for only part of it)
(1) Acetyl-CoA <=> Pyruvate. Reaction R01196 (BMWSH_1114, BMWSH_1115), as in the alternative to steps 1-3 of reaction sequence 44.
(2) Pyruvate <=> Phosphoenolpyruvate. Reaction R00199 or R00206. No gene is listed for this step.
(3) Phosphoenolpyruvate <=> Oxaloacetate. Orthophosphate + Oxaloacetate <=> H2O + Phosphoenolpyruvate + CO2 (R00345, EC 4.1.1.31). Catalysed by phosphoenolpyruvate carboxylase: BMWSH_4435.
* Alternative to steps 2-3: Pyruvate <=> Oxaloacetate. ATP + Pyruvate + HCO3- <=> ADP + Orthophosphate + Oxaloacetate (R00344, EC 6.4.1.1). Catalysed by pyruvate carboxylase: pycA (BMWSH_3861).
(4) Oxaloacetate <=> (S)-Malate. Reaction R00342 (mdh), as in step 10 of reaction sequence 3.
(5) (S)-Malate <=> Fumarate. Reaction R01082 (BMWSH_4840, fumC), as in step 9 of reaction sequence 3.
(6) Fumarate <=> Succinate. Reaction R02164 (sdhA, sdhB, sdhC), as in step 8 of reaction sequence 3.
(7) Succinate <=> Succinyl-CoA. Reaction R00405 (sucD, sucC), as in step 7 of reaction sequence 3.
(8) Succinyl-CoA <=> 2-Oxoglutarate. Reaction R01197 (BMWSH_1114, BMWSH_1115), as in the alternative to steps 4-5 of reaction sequence 3.
(9) 2-Oxoglutarate <=> Isocitrate. Reaction R00267 (icd), as in step 3 of reaction sequence 3.
(10) Isocitrate <=> cis-Aconitate. Reaction R01900 (citB), as in step 2 of reaction sequence 3.
(11) cis-Aconitate <=> Citrate. Reaction R01325 (citB), as in step 2 of reaction sequence 3.
(12) Citrate <=> (3S)-Citryl-CoA. Reaction R01322. No gene is listed for this step.
(13) (3S)-Citryl-CoA <=> Oxaloacetate + Acetyl-CoA. Reaction R00354. No gene is listed for this step.

## Reaction sequence 54
(1) L-Glutamate <=> L-Glutamyl-tRNA(Glu). tRNA(Glu) + L-Glutamate + ATP <=> L-Glutamyl-tRNA(Glu) + Diphosphate + AMP (R05578, EC 6.1.1.24). Catalysed by nondiscriminating glutamyl-tRNA synthetase: gltX (BMWSH_5121).
(2) L-Glutamyl-tRNA(Glu) <=> (S)-4-Amino-5-oxopentanoate. Reaction R04109 (hemA), as in step 1 of reaction sequence 17.
(3) (S)-4-Amino-5-oxopentanoate <=> 5-Aminolevulinate. Reaction R02272 (hemL, gsaB), as in step 2 of reaction sequence 17.
(4) 5-Aminolevulinate <=> Porphobilinogen. Reaction R00036 (hemB), as in step 3 of reaction sequence 17.
(5) Porphobilinogen <=> Hydroxymethylbilane. Reaction R00084 (hemC), as in step 4 of reaction sequence 17.
(6) Hydroxymethylbilane <=> Uroporphyrinogen III. Reaction R03165 (BMWSH_0568, hemD), as in step 5 of reaction sequence 17.
(7) Uroporphyrinogen III <=> Coproporphyrinogen III. Reaction R03197 (hemE), as in step 6 of reaction sequence 17.
(8) Coproporphyrinogen III <=> Protoporphyrinogen IX. Coproporphyrinogen III + 2 S-Adenosyl-L-methionine <=> Protoporphyrinogen IX + 2 CO2 + 2 L-Methionine + 2 5'-Deoxyadenosine (R06895, EC 1.3.98.3). Catalysed by oxygen-independent coproporphyrinogen III oxidase: BMWSH_0672, hemN (BMWSH_4666).
(9) Protoporphyrinogen IX <=> Protoporphyrin. Protoporphyrinogen IX + 3 Oxygen <=> Protoporphyrin + 3 Hydrogen peroxide (R03222, EC 1.3.3.4). Catalysed by protoporphyrinogen/coproporphyrinogen III oxidase: hemY2, hemY.
(10) Protoporphyrin <=> Heme. Protoporphyrin + Fe2+ <=> Heme + 2 H+ (R00310, EC 4.98.1.1). Catalysed by protoporphyrin/coproporphyrin ferrochelatase: hemH.

## Reaction sequence 55
(1) L-Methionine <=> S-Adenosyl-L-methionine. Orthophosphate + Diphosphate + S-Adenosyl-L-methionine <=> ATP + L-Methionine + H2O (R00177, EC 2.5.1.6). Catalysed by S-adenosylmethionine synthetase: metK (BMWSH_0385).
(2) S-Adenosyl-L-methionine <=> S-Adenosylmethioninamine. Reaction R00178 (speD), as in step 3 of reaction sequence 29.

The pathway described above: Metabolic pathways - Bacillus megaterium WSH-002
KEGG pathway bmh01100
